L-homocysteine biosynthesis in an organism or community that the file does not name
Subsystem of GCA_001314995.1 (dienerlab/2026_strain_course), a genome-scale metabolic model of an organism or community that the file does not name. It holds 4 reactions and 5 genes.

reaction | equation | compartment | EC | gene rule | PMID
rxn01303_c0: Acetyl-CoA:L-homoserine O-acetyltransferase | Acetyl-CoA + L-Homoserine → CoA + O-Acetyl-L-homoserine | cytosol | 2.3.1.31 | CP012938_1_2356 | -
rxn00453_c0: O-acetyl-L-homoserine:methanethiol 3-amino-3-carboxypropyltransferase | MTTL + O-Acetyl-L-homoserine → H+ + L-Methionine + Acetate | cytosol | 2.5.1.49 | CP012938_1_1906 or CP012938_1_2333 | -
rxn00952_c0: O-acetyl-L-homoserine:hydrogen sulfide S-(3-amino-3-carboxypropyl)transferase | O-Acetyl-L-homoserine + H2S → Homocysteine + Acetate | cytosol | 2.5.1.49 | CP012938_1_1906 or CP012938_1_2333 | -
rxn05733_c0: O3-acetyl-L-serine:thiosulfate 2-amino-2-carboxyethyltransferase (reducing, L-cysteine-forming) | O-Acetyl-L-serine + H2S2O3 + trdrd → H+ + Acetate + L-Cysteine + Sulfite + trdox | cytosol | 2.5.1.49 | CP012938_1_1879 or CP012938_1_1906 or CP012938_1_2333 or CP012938_1_3108 | -

Genes: CP012938_1_1906, CP012938_1_2333, CP012938_1_2356, CP012938_1_1879, CP012938_1_3108